Fructose and mannose metabolism in Bacteroides thetaiotaomicron VPI-5482
Subsystem of BTH_with_gprs.xml~ (wbryant/incognito), a genome-scale metabolic model of Bacteroides thetaiotaomicron VPI-5482. It holds 7 reactions and 14 genes.
The model file names no subsystems; reactions are grouped by the subsystem or pathway that their identifiers have in BiGG, VMH, KEGG or MetaCyc, so a group may be only a fragment of its pathway.

reaction | equation | compartment | EC | gene rule | PMID
D-Fructose 1-phosphate D-glyceraldehyde-3-phosphate-lyase | D-Fructose 1-phosphate <=> D-Glyceraldehyde + Dihydroxyacetone phosphate | cytoplasm | 4.1.2.13 | BT_1106 or BT_1659 or BT_1691 | -
Fucokinase | ATP(4-) + L-Fucose => proton + ADP + L-Fucose 1-phosphate | cytoplasm | 2.7.1.52 | BT_2128 | -
fucose-1-phosphate guanylyltransferase | proton + GTP + L-Fucose 1-phosphate <=> Diphosphate + GDP-L-fucose | cytoplasm | 2.7.7.30 | BT_2128 | -
GDP-L-fucose synthase | proton + Nicotinamide adenine dinucleotide phosphate - reduced + GDP-4-dehydro-6-deoxy-D-mannose => Nicotinamide adenine dinucleotide phosphate + GDP-L-fucose | cytoplasm | 1.1.1.271 | BT_1225 | -
mannose-1-phosphate guanylyltransferase (GDP) reversible | proton + GDP + D-Mannose 1-phosphate <=> hydrogenphosphate + GDP-D-mannose | cytoplasm | - | BT_0558 | -
mannase | H2O + mannotriose (beta-1,4) <=> D-Galactose + Melibiose | cytoplasm | - | BT_1871 or BT_2851 or BT_3065 or BT_3131 or BT_3133 or BT_3410 | -
L-rhamnose transport via proton symport | proton [extracellular] + L-Rhamnose [extracellular] => proton [cytoplasm] + L-Rhamnose [cytoplasm] | several | - | BT_2953 or BT_3765 | -

Genes: BT_2128, BT_1106, BT_1659, BT_1691, BT_1225, BT_0558, BT_1871, BT_2851, BT_3065, BT_3131, BT_3133, BT_3410, BT_2953, BT_3765